modelSCE_SOD (edkerk/pcSecYeastSpecies): Reactions with no subsystem (part 74 of 128)
Organism: Saccharomyces cerevisiae S288C
21258 reactions and 874 genes.

- 276 H2O + 276 ATP + YHR026W_subunit -> 276 H+ + 276 phosphate + 5 L-glutamate + 7 L-methionine + 21 L-alanine + L-glutamine + 276 ADP + 6 L-aspartate + 24 L-glycine + 3 L-arginine + 7 L-asparagine + 20 L-serine + 3 L-cysteine + 2 L-histidine + 25 L-isoleucine + 2 L-proline + 11 L-threonine + 3 L-tryptophan + 9 L-tyrosine + 25 L-leucine + 10 L-lysine + 13 L-phenylalanine + 17 L-valine in the cytoplasm. r_YHR026W_subunit_degradation, no gene assigned.
- YHR039C_A_peptide -> YHR039C_A_translocate_1 in the cytoplasm. YHR039C_A_Post_translation_PSTA_sec_RAC_complex, no gene assigned.
- H2O + ATP + YHR039C_A_translocate_1 -> H+ + phosphate + ADP + YHR039C_A_translocate_2 in the cytoplasm. YHR039C_A_Post_translation_PSTA_sec_Ssa1_Ydj1_Snl1_complex, no gene assigned.
- YHR039C_A_translocate_2 -> YHR039C_A_translocate_3 in the cytoplasm. YHR039C_A_Post_translation_PSTA_sec_SEC61SEC63C_complex, no gene assigned.
- YHR042W_peptide -> YHR042W_translocate_1 in the cytoplasm. YHR042W signal peptide recognition, no gene assigned.
- YHR042W_translocate_1 -> YHR042W_translocate_2 in the cytoplasm. YHR042W signal peptide recognition, no gene assigned.
- 2 H2O + 2 GTP + YHR042W_translocate_2 -> H+ + 2 phosphate + 2 GDP + YHR042W_translocate_3 in the cytoplasm. Biding of YHR042W-SRPC-SRC to the translocator SEC61C SRCPC and SRC dissociation, no gene assigned.
- 2 H2O + 2 GTP + YHR042W_translocate_2 -> H+ + 2 phosphate + 2 GDP + YHR042W_translocate_3 in the cytoplasm. Biding of YHR042W-SRPC-SRC to the translocator SEC61C alternative SRCPC and SRC dissociation, no gene assigned.
- YHR044C_peptide -> YHR044C_folding in the cytoplasm. YHR044C folding into c, no gene assigned.
- YHR044C_folding -> YHR044C_misfolding in the cytoplasm. YHR044C Misfolding, no gene assigned.
- YHR044C_misfolding -> YHR044C_subunit in the cytoplasm. YHR044C Misfolding, no gene assigned.
- 319 H2O + 319 ATP + YHR044C_subunit -> 319 H+ + 319 phosphate + 13 L-glutamate + 3 L-methionine + 19 L-alanine + 7 L-glutamine + 319 ADP + 21 L-aspartate + 17 L-glycine + 8 L-arginine + 9 L-asparagine + 15 L-serine + 3 L-cysteine + 3 L-histidine + 11 L-isoleucine + 10 L-proline + 17 L-threonine + 3 L-tryptophan + 8 L-tyrosine + 26 L-leucine + 20 L-lysine + 11 L-phenylalanine + 23 L-valine in the cytoplasm. r_YHR044C_subunit_degradation, no gene assigned.
- YHR046C_peptide -> YHR046C_folding in the cytoplasm. YHR046C folding into c, no gene assigned.
- YHR046C_folding -> YHR046C_misfolding in the cytoplasm. YHR046C Misfolding, no gene assigned.
- YHR046C_misfolding -> YHR046C_subunit in the cytoplasm. YHR046C Misfolding, no gene assigned.
- 383 H2O + 383 ATP + YHR046C_subunit -> 383 H+ + 383 phosphate + 16 L-glutamate + 8 L-methionine + 13 L-alanine + 6 L-glutamine + 383 ADP + 22 L-aspartate + 26 L-glycine + 7 L-arginine + 15 L-asparagine + 23 L-serine + 7 L-cysteine + 4 L-histidine + 20 L-isoleucine + 9 L-proline + 21 L-threonine + 6 L-tryptophan + 15 L-tyrosine + 20 L-leucine + 23 L-lysine + 11 L-phenylalanine + 24 L-valine in the cytoplasm. r_YHR046C_subunit_degradation, no gene assigned.
- YHR063C_peptide -> YHR063C_folding in the cytoplasm. YHR063C folding into c, no gene assigned.
- YHR063C_folding -> YHR063C_misfolding in the cytoplasm. YHR063C Misfolding, no gene assigned.
- YHR063C_misfolding -> YHR063C_subunit in the cytoplasm. YHR063C Misfolding, no gene assigned.
- 492 H2O + 492 ATP + YHR063C_subunit -> 492 H+ + 492 phosphate + 27 L-glutamate + 12 L-methionine + 22 L-alanine + 13 L-glutamine + 492 ADP + 17 L-aspartate + 21 L-glycine + 17 L-arginine + 28 L-asparagine + 21 L-serine + 9 L-cysteine + 7 L-histidine + 25 L-isoleucine + 16 L-proline + 23 L-threonine + 3 L-tryptophan + 13 L-tyrosine + 40 L-leucine + 24 L-lysine + 16 L-phenylalanine + 26 L-valine in the cytoplasm. r_YHR063C_subunit_degradation, no gene assigned.
- YHR068W_peptide -> YHR068W_folding in the cytoplasm. YHR068W folding into c, no gene assigned.
- YHR068W_folding -> YHR068W_misfolding in the cytoplasm. YHR068W Misfolding, no gene assigned.
- YHR068W_misfolding -> YHR068W_subunit in the cytoplasm. YHR068W Misfolding, no gene assigned.
- 503 H2O + 503 ATP + YHR068W_subunit -> 503 H+ + 503 phosphate + 24 L-glutamate + 16 L-methionine + 31 L-alanine + 10 L-glutamine + 503 ADP + 31 L-aspartate + 29 L-glycine + 13 L-arginine + 15 L-asparagine + 25 L-serine + 7 L-cysteine + 8 L-histidine + 30 L-isoleucine + 15 L-proline + 17 L-threonine + 5 L-tryptophan + 12 L-tyrosine + 29 L-leucine + 33 L-lysine + 13 L-phenylalanine + 25 L-valine in the cytoplasm. r_YHR068W_subunit_degradation, no gene assigned.
- YHR072W_peptide -> YHR072W_translocate_1 in the cytoplasm. YHR072W_Post_translation_PSTA_sec_RAC_complex, no gene assigned.
- H2O + ATP + YHR072W_translocate_1 -> H+ + phosphate + ADP + YHR072W_translocate_2 in the cytoplasm. YHR072W_Post_translation_PSTA_sec_Ssa1_Ydj1_Snl1_complex, no gene assigned.
- YHR072W_translocate_2 -> YHR072W_translocate_3 in the cytoplasm. YHR072W_Post_translation_PSTA_sec_SEC61SEC63C_complex, no gene assigned.
- YHR079C_peptide -> YHR079C_translocate_1 in the cytoplasm. YHR079C signal peptide recognition, no gene assigned.
- YHR079C_translocate_1 -> YHR079C_translocate_2 in the cytoplasm. YHR079C signal peptide recognition, no gene assigned.
- 2 H2O + 2 GTP + YHR079C_translocate_2 -> H+ + 2 phosphate + 2 GDP + YHR079C_translocate_3 in the cytoplasm. Biding of YHR079C-SRPC-SRC to the translocator SEC61C SRCPC and SRC dissociation, no gene assigned.
- 2 H2O + 2 GTP + YHR079C_translocate_2 -> H+ + 2 phosphate + 2 GDP + YHR079C_translocate_3 in the cytoplasm. Biding of YHR079C-SRPC-SRC to the translocator SEC61C alternative SRCPC and SRC dissociation, no gene assigned.
- YHR092C_peptide -> YHR092C_translocate_1 in the cytoplasm. YHR092C_Post_translation_PSTA_sec_RAC_complex, no gene assigned.
- H2O + ATP + YHR092C_translocate_1 -> H+ + phosphate + ADP + YHR092C_translocate_2 in the cytoplasm. YHR092C_Post_translation_PSTA_sec_Ssa1_Ydj1_Snl1_complex, no gene assigned.
- YHR092C_translocate_2 -> YHR092C_translocate_3 in the cytoplasm. YHR092C_Post_translation_PSTA_sec_SEC61SEC63C_complex, no gene assigned.
- YHR094C_peptide -> YHR094C_translocate_1 in the cytoplasm. YHR094C_Post_translation_PSTA_sec_RAC_complex, no gene assigned.
- H2O + ATP + YHR094C_translocate_1 -> H+ + phosphate + ADP + YHR094C_translocate_2 in the cytoplasm. YHR094C_Post_translation_PSTA_sec_Ssa1_Ydj1_Snl1_complex, no gene assigned.
- YHR094C_translocate_2 -> YHR094C_translocate_3 in the cytoplasm. YHR094C_Post_translation_PSTA_sec_SEC61SEC63C_complex, no gene assigned.
- Glucose(3)Mannose(9)GlucoseNAc(2)-PP-dolichol + YHR094C -> dolichyl phosphate + YHR094C_G3M9 in the endoplasmic reticulum. YHR094C_ERNG_NG_OSTC_complex ER N-glycosylation, no gene assigned.
- H2O + YHR094C_G3M9 -> D-glucose + YHR094C_G2M9 in the endoplasmic reticulum. YHR094C_ERNG_FLI_NG_Cwh41p_complex ER Glycan trimming I, no gene assigned.
- H2O + YHR094C_G2M9 -> D-glucose + YHR094C_G1M9 in the endoplasmic reticulum. YHR094C_ERNG_FLII_NG_Rot2p_complex ER Glycan trimming II, no gene assigned.
- H2O + YHR094C_G1M9 -> D-glucose + YHR094C_M9 in the endoplasmic reticulum. YHR094C_ERNG_FLIII_NG_Rot2p_complex ER Glycan trimming III, no gene assigned.
- H2O + YHR094C_M9 -> D-mannose + YHR094C_M8 in the endoplasmic reticulum. YHR094C_ERNG_FLIV_NG_Mns1p_complex ER demanosylation I, no gene assigned.
- H2O + GTP + YHR094C_M8 -> H+ + phosphate + GDP + YHR094C_M8_COP_coated in the endoplasmic reticulum. YHR094C_M8_COPII_TransM_ERGL1B_sec_Sec12p_Sar1p_Sec23p_Sec24p_Bet1p_Bos1p_complex Pre budding complex forming for soluble proteins, no gene assigned.
- 14 H2O + 14 ATP + YHR094C_M9 -> 14 H+ + 14 phosphate + 14 ADP + YHR094C_M9_misf in the endoplasmic reticulum. YHR094C M9 ERAD misfold sec Kar2p complex, no gene assigned.
- YHR094C_M9_misf -> YHR094C_M9_misf_G1 in the endoplasmic reticulum. YHR094C M9 ERAD2B, no gene assigned.
- H2O + YHR094C_M9_misf_G1 -> D-mannose + YHR094C_M9_misf_G2 in the endoplasmic reticulum. YHR094C_M9_ER demanosylation_s_ERAD3A_sec_Mns1p_complex, no gene assigned.
- H2O + YHR094C_M9_misf_G2 -> D-mannose + YHR094C_M9_misf_G3 in the endoplasmic reticulum. YHR094C_M9_ERNG_FL_NG_Htm1p_Pdi1P complex ER demanosylation, no gene assigned.
- YHR094C_M9_misf_G3 -> YHR094C_M9_misf_G4 in the endoplasmic reticulum. YHR094C M9 GPImisfoldII, no gene assigned.
- YHR094C_M9_misf_G4 -> YHR094C_M9_misf_G5 in the endoplasmic reticulum. YHR094C_M9_Survaliancecplx formation of misfoled protein_Yos9p_Hrd3p_Hrd1p_Usa1p_Der1p, no gene assigned.
- YHR094C_M9_misf -> YHR094C_M9_misf2 in the endoplasmic reticulum. YHR094C M9 cycle accumulation, no gene assigned.
- 140 H2O + 140 ATP + YHR094C_M9_misf2 -> 140 H+ + 140 phosphate + 140 ADP + YHR094C_M9_misfolding_acc in the endoplasmic reticulum. YHR094C M9 cycle accumulation sec acc kar2p complex, no gene assigned.
- YHR096C_peptide -> YHR096C_translocate_1 in the cytoplasm. YHR096C_Post_translation_PSTA_sec_RAC_complex, no gene assigned.
- H2O + ATP + YHR096C_translocate_1 -> H+ + phosphate + ADP + YHR096C_translocate_2 in the cytoplasm. YHR096C_Post_translation_PSTA_sec_Ssa1_Ydj1_Snl1_complex, no gene assigned.
- YHR096C_translocate_2 -> YHR096C_translocate_3 in the cytoplasm. YHR096C_Post_translation_PSTA_sec_SEC61SEC63C_complex, no gene assigned.
- 2 Glucose(3)Mannose(9)GlucoseNAc(2)-PP-dolichol + YHR096C -> 2 dolichyl phosphate + YHR096C_G3M9 in the endoplasmic reticulum. YHR096C_ERNG_NG_OSTC_complex ER N-glycosylation, no gene assigned.
- 2 H2O + YHR096C_G3M9 -> 2 D-glucose + YHR096C_G2M9 in the endoplasmic reticulum. YHR096C_ERNG_FLI_NG_Cwh41p_complex ER Glycan trimming I, no gene assigned.
- 2 H2O + YHR096C_G2M9 -> 2 D-glucose + YHR096C_G1M9 in the endoplasmic reticulum. YHR096C_ERNG_FLII_NG_Rot2p_complex ER Glycan trimming II, no gene assigned.
- 2 H2O + YHR096C_G1M9 -> 2 D-glucose + YHR096C_M9 in the endoplasmic reticulum. YHR096C_ERNG_FLIII_NG_Rot2p_complex ER Glycan trimming III, no gene assigned.
- 2 H2O + YHR096C_M9 -> 2 D-mannose + YHR096C_M8 in the endoplasmic reticulum. YHR096C_ERNG_FLIV_NG_Mns1p_complex ER demanosylation I, no gene assigned.
- H2O + GTP + YHR096C_M8 -> H+ + phosphate + GDP + YHR096C_M8_COP_coated in the endoplasmic reticulum. YHR096C_M8_COPII_TransM_ERGL1B_sec_Sec12p_Sar1p_Sec23p_Sec24p_Bet1p_Bos1p_complex Pre budding complex forming for soluble proteins, no gene assigned.
- 15 H2O + 15 ATP + YHR096C_M9 -> 15 H+ + 15 phosphate + 15 ADP + YHR096C_M9_misf in the endoplasmic reticulum. YHR096C M9 ERAD misfold sec Kar2p complex, no gene assigned.
- YHR096C_M9_misf -> YHR096C_M9_misf_G1 in the endoplasmic reticulum. YHR096C M9 ERAD2B, no gene assigned.
- 2 H2O + YHR096C_M9_misf_G1 -> 2 D-mannose + YHR096C_M9_misf_G2 in the endoplasmic reticulum. YHR096C_M9_ER demanosylation_s_ERAD3A_sec_Mns1p_complex, no gene assigned.
- 2 H2O + YHR096C_M9_misf_G2 -> 2 D-mannose + YHR096C_M9_misf_G3 in the endoplasmic reticulum. YHR096C_M9_ERNG_FL_NG_Htm1p_Pdi1P complex ER demanosylation, no gene assigned.
- YHR096C_M9_misf_G3 -> YHR096C_M9_misf_G4 in the endoplasmic reticulum. YHR096C M9 GPImisfoldII, no gene assigned.
- YHR096C_M9_misf_G4 -> YHR096C_M9_misf_G5 in the endoplasmic reticulum. YHR096C_M9_Survaliancecplx formation of misfoled protein_Yos9p_Hrd3p_Hrd1p_Usa1p_Der1p, no gene assigned.
- YHR096C_M9_misf -> YHR096C_M9_misf2 in the endoplasmic reticulum. YHR096C M9 cycle accumulation, no gene assigned.
- 150 H2O + 150 ATP + YHR096C_M9_misf2 -> 150 H+ + 150 phosphate + 150 ADP + YHR096C_M9_misfolding_acc in the endoplasmic reticulum. YHR096C M9 cycle accumulation sec acc kar2p complex, no gene assigned.
- YHR104W_peptide -> YHR104W_folding in the cytoplasm. YHR104W folding into c, no gene assigned.
- YHR104W_folding -> YHR104W_misfolding in the cytoplasm. YHR104W Misfolding, no gene assigned.
- YHR104W_misfolding -> YHR104W_subunit in the cytoplasm. YHR104W Misfolding, no gene assigned.
- 425 H2O + 425 ATP + YHR104W_subunit -> 425 H+ + 425 phosphate + 22 L-glutamate + 5 L-methionine + 17 L-alanine + 12 L-glutamine + 425 ADP + 19 L-aspartate + 22 L-glycine + 10 L-arginine + 13 L-asparagine + 18 L-serine + 6 L-cysteine + 11 L-histidine + 24 L-isoleucine + 15 L-proline + 16 L-threonine + 5 L-tryptophan + 12 L-tyrosine + 36 L-leucine + 29 L-lysine + 16 L-phenylalanine + 20 L-valine in the cytoplasm. r_YHR104W_subunit_degradation, no gene assigned.
- YHR106W_peptide -> YHR106W_translocate_1 in the cytoplasm. YHR106W_Post_translation_PSTA_sec_RAC_complex, no gene assigned.
- H2O + ATP + YHR106W_translocate_1 -> H+ + phosphate + ADP + YHR106W_translocate_2 in the cytoplasm. YHR106W_Post_translation_PSTA_sec_Ssa1_Ydj1_Snl1_complex, no gene assigned.
- YHR106W_translocate_2 -> YHR106W_translocate_3 in the cytoplasm. YHR106W_Post_translation_PSTA_sec_SEC61SEC63C_complex, no gene assigned.
- YHR109W_peptide -> YHR109W_folding in the cytoplasm. YHR109W folding into c, no gene assigned.
- YHR109W_folding -> YHR109W_misfolding in the cytoplasm. YHR109W Misfolding, no gene assigned.
- YHR109W_misfolding -> YHR109W_subunit in the cytoplasm. YHR109W Misfolding, no gene assigned.
- 760 H2O + 760 ATP + YHR109W_subunit -> 760 H+ + 760 phosphate + 48 L-glutamate + 12 L-methionine + 25 L-alanine + 18 L-glutamine + 760 ADP + 44 L-aspartate + 12 L-glycine + 28 L-arginine + 30 L-asparagine + 48 L-serine + 8 L-cysteine + 13 L-histidine + 46 L-isoleucine + 29 L-proline + 38 L-threonine + 5 L-tryptophan + 23 L-tyrosine + 59 L-leucine + 33 L-lysine + 44 L-phenylalanine + 23 L-valine in the cytoplasm. r_YHR109W_subunit_degradation, no gene assigned.
- YHR116W_peptide -> YHR116W_folding in the cytoplasm. YHR116W folding into c, no gene assigned.
- YHR116W_folding -> YHR116W_misfolding in the cytoplasm. YHR116W Misfolding, no gene assigned.
- YHR116W_misfolding -> YHR116W_subunit in the cytoplasm. YHR116W Misfolding, no gene assigned.
- 196 H2O + 196 ATP + YHR116W_subunit -> 196 H+ + 196 phosphate + 8 L-glutamate + 4 L-methionine + 6 L-alanine + 9 L-glutamine + 196 ADP + 12 L-aspartate + 3 L-glycine + 10 L-arginine + 12 L-asparagine + 23 L-serine + 4 L-cysteine + L-isoleucine + 12 L-proline + 13 L-threonine + 2 L-tryptophan + 9 L-tyrosine + 5 L-leucine + 11 L-lysine + 4 L-phenylalanine + 4 L-valine in the cytoplasm. r_YHR116W_subunit_degradation, no gene assigned.
- YHR123W_peptide -> YHR123W_translocate_1 in the cytoplasm. YHR123W_Post_translation_PSTA_sec_RAC_complex, no gene assigned.
- H2O + ATP + YHR123W_translocate_1 -> H+ + phosphate + ADP + YHR123W_translocate_2 in the cytoplasm. YHR123W_Post_translation_PSTA_sec_Ssa1_Ydj1_Snl1_complex, no gene assigned.
- YHR123W_translocate_2 -> YHR123W_translocate_3 in the cytoplasm. YHR123W_Post_translation_PSTA_sec_SEC61SEC63C_complex, no gene assigned.
- YHR128W_peptide -> YHR128W_folding in the cytoplasm. YHR128W folding into c, no gene assigned.
- YHR128W_folding -> YHR128W_misfolding in the cytoplasm. YHR128W Misfolding, no gene assigned.
- YHR128W_misfolding -> YHR128W_subunit in the cytoplasm. YHR128W Misfolding, no gene assigned.
- 280 H2O + 280 ATP + YHR128W_subunit -> 280 H+ + 280 phosphate + 19 L-glutamate + 6 L-methionine + 8 L-alanine + 6 L-glutamine + 280 ADP + 11 L-aspartate + 17 L-glycine + 15 L-arginine + 9 L-asparagine + 10 L-serine + 5 L-cysteine + 2 L-histidine + 18 L-isoleucine + 10 L-proline + 10 L-threonine + 10 L-tyrosine + 24 L-leucine + 12 L-lysine + 10 L-phenylalanine + 15 L-valine in the cytoplasm. r_YHR128W_subunit_degradation, no gene assigned.
- YHR137W_peptide -> YHR137W_folding in the cytoplasm. YHR137W folding into c, no gene assigned.
- YHR137W_folding -> YHR137W_misfolding in the cytoplasm. YHR137W Misfolding, no gene assigned.
- YHR137W_misfolding -> YHR137W_subunit in the cytoplasm. YHR137W Misfolding, no gene assigned.
- 666 H2O + 666 ATP + YHR137W_subunit -> 666 H+ + 666 phosphate + 29 L-glutamate + 18 L-methionine + 30 L-alanine + 18 L-glutamine + 666 ADP + 36 L-aspartate + 23 L-glycine + 22 L-arginine + 27 L-asparagine + 46 L-serine + 2 L-cysteine + 6 L-histidine + 34 L-isoleucine + 29 L-proline + 31 L-threonine + 8 L-tryptophan + 20 L-tyrosine + 47 L-leucine + 33 L-lysine + 32 L-phenylalanine + 23 L-valine in the cytoplasm. r_YHR137W_subunit_degradation, no gene assigned.
- YHR144C_peptide -> YHR144C_folding in the cytoplasm. YHR144C folding into c, no gene assigned.
- YHR144C_folding -> YHR144C_misfolding in the cytoplasm. YHR144C Misfolding, no gene assigned.
- YHR144C_misfolding -> YHR144C_subunit in the cytoplasm. YHR144C Misfolding, no gene assigned.
- 405 H2O + 405 ATP + YHR144C_subunit -> 405 H+ + 405 phosphate + 22 L-glutamate + 9 L-methionine + 15 L-alanine + 12 L-glutamine + 405 ADP + 16 L-aspartate + 15 L-glycine + 23 L-arginine + 17 L-asparagine + 19 L-serine + 14 L-cysteine + 9 L-histidine + 20 L-isoleucine + 10 L-proline + 20 L-threonine + L-tryptophan + 8 L-tyrosine + 32 L-leucine + 18 L-lysine + 13 L-phenylalanine + 20 L-valine in the cytoplasm. r_YHR144C_subunit_degradation, no gene assigned.
- YHR163W_peptide -> YHR163W_folding in the cytoplasm. YHR163W folding into c, no gene assigned.
- YHR163W_folding -> YHR163W_misfolding in the cytoplasm. YHR163W Misfolding, no gene assigned.
- YHR163W_misfolding -> YHR163W_subunit in the cytoplasm. YHR163W Misfolding, no gene assigned.
- 323 H2O + 323 ATP + YHR163W_subunit -> 323 H+ + 323 phosphate + 17 L-glutamate + 4 L-methionine + 16 L-alanine + 10 L-glutamine + 323 ADP + 17 L-aspartate + 13 L-glycine + 8 L-arginine + 9 L-asparagine + 24 L-serine + 4 L-cysteine + 5 L-histidine + 10 L-isoleucine + 12 L-proline + 14 L-threonine + 4 L-tryptophan + 6 L-tyrosine + 25 L-leucine + 19 L-lysine + 13 L-phenylalanine + 20 L-valine in the cytoplasm. r_YHR163W_subunit_degradation, no gene assigned.
- YHR174W_peptide -> YHR174W_folding in the cytoplasm. YHR174W folding into c, no gene assigned.
- YHR174W_folding -> YHR174W_misfolding in the cytoplasm. YHR174W Misfolding, no gene assigned.
- YHR174W_misfolding -> YHR174W_subunit in the cytoplasm. YHR174W Misfolding, no gene assigned.
- 568 H2O + 568 ATP + YHR174W_subunit -> 568 H+ + 568 phosphate + 28 L-glutamate + 11 L-methionine + 58 L-alanine + 9 L-glutamine + 568 ADP + 30 L-aspartate + 35 L-glycine + 14 L-arginine + 21 L-asparagine + 30 L-serine + L-cysteine + 10 L-histidine + 20 L-isoleucine + 13 L-proline + 20 L-threonine + 5 L-tryptophan + 10 L-tyrosine + 38 L-leucine + 35 L-lysine + 15 L-phenylalanine + 35 L-valine in the cytoplasm. r_YHR174W_subunit_degradation, no gene assigned.
- YHR183W_peptide -> YHR183W_folding in the cytoplasm. YHR183W folding into c, no gene assigned.
- YHR183W_folding -> YHR183W_misfolding in the cytoplasm. YHR183W Misfolding, no gene assigned.
- YHR183W_misfolding -> YHR183W_subunit in the cytoplasm. YHR183W Misfolding, no gene assigned.
- 635 H2O + 635 ATP + YHR183W_subunit -> 635 H+ + 635 phosphate + 27 L-glutamate + 12 L-methionine + 47 L-alanine + 14 L-glutamine + 635 ADP + 31 L-aspartate + 47 L-glycine + 21 L-arginine + 21 L-asparagine + 30 L-serine + 7 L-cysteine + 9 L-histidine + 36 L-isoleucine + 21 L-proline + 19 L-threonine + 8 L-tryptophan + 15 L-tyrosine + 42 L-leucine + 33 L-lysine + 22 L-phenylalanine + 28 L-valine in the cytoplasm. r_YHR183W_subunit_degradation, no gene assigned.
- YHR190W_peptide -> YHR190W_translocate_1 in the cytoplasm. YHR190W_Post_translation_PSTA_sec_RAC_complex, no gene assigned.
- H2O + ATP + YHR190W_translocate_1 -> H+ + phosphate + ADP + YHR190W_translocate_2 in the cytoplasm. YHR190W_Post_translation_PSTA_sec_Ssa1_Ydj1_Snl1_complex, no gene assigned.
- YHR190W_translocate_2 -> YHR190W_translocate_3 in the cytoplasm. YHR190W_Post_translation_PSTA_sec_SEC61SEC63C_complex, no gene assigned.
- YHR201C_peptide -> YHR201C_folding in the cytoplasm. YHR201C folding into c, no gene assigned.
- YHR201C_folding -> YHR201C_misfolding in the cytoplasm. YHR201C Misfolding, no gene assigned.
- YHR201C_misfolding -> YHR201C_subunit in the cytoplasm. YHR201C Misfolding, no gene assigned.
- 516 H2O + 516 ATP + YHR201C_subunit -> 516 H+ + 516 phosphate + 34 L-glutamate + 9 L-methionine + 18 L-alanine + 15 L-glutamine + 516 ADP + 26 L-aspartate + 24 L-glycine + 19 L-arginine + 22 L-asparagine + 35 L-serine + 5 L-cysteine + 7 L-histidine + 27 L-isoleucine + 9 L-proline + 9 L-threonine + 3 L-tryptophan + 14 L-tyrosine + 43 L-leucine + 32 L-lysine + 15 L-phenylalanine + 32 L-valine in the cytoplasm. r_YHR201C_subunit_degradation, no gene assigned.
- YHR215W_peptide -> YHR215W_translocate_1 in the cytoplasm. YHR215W signal peptide recognition, no gene assigned.
- YHR215W_translocate_1 -> YHR215W_translocate_2 in the cytoplasm. YHR215W signal peptide recognition, no gene assigned.
- 2 H2O + 2 GTP + YHR215W_translocate_2 -> H+ + 2 phosphate + 2 GDP + YHR215W_translocate_3 in the cytoplasm. Biding of YHR215W-SRPC-SRC to the translocator SEC61C SRCPC and SRC dissociation, no gene assigned.
- 2 H2O + 2 GTP + YHR215W_translocate_2 -> H+ + 2 phosphate + 2 GDP + YHR215W_translocate_3 in the cytoplasm. Biding of YHR215W-SRPC-SRC to the translocator SEC61C alternative SRCPC and SRC dissociation, no gene assigned.
- 10 Glucose(3)Mannose(9)GlucoseNAc(2)-PP-dolichol + YHR215W -> 10 dolichyl phosphate + YHR215W_G3M9 in the endoplasmic reticulum. YHR215W_ERNG_NG_OSTC_complex ER N-glycosylation, no gene assigned.
- 10 H2O + YHR215W_G3M9 -> 10 D-glucose + YHR215W_G2M9 in the endoplasmic reticulum. YHR215W_ERNG_FLI_NG_Cwh41p_complex ER Glycan trimming I, no gene assigned.
- 10 H2O + YHR215W_G2M9 -> 10 D-glucose + YHR215W_G1M9 in the endoplasmic reticulum. YHR215W_ERNG_FLII_NG_Rot2p_complex ER Glycan trimming II, no gene assigned.
- 10 H2O + YHR215W_G1M9 -> 10 D-glucose + YHR215W_M9 in the endoplasmic reticulum. YHR215W_ERNG_FLIII_NG_Rot2p_complex ER Glycan trimming III, no gene assigned.
- 10 H2O + YHR215W_M9 -> 10 D-mannose + YHR215W_M8 in the endoplasmic reticulum. YHR215W_ERNG_FLIV_NG_Mns1p_complex ER demanosylation I, no gene assigned.
- H2O + GTP + YHR215W_M8 -> H+ + phosphate + GDP + YHR215W_M8_COP_coated in the endoplasmic reticulum. YHR215W_M8_s_COPII_normal_ERGL1A_sec_Sec12p_Sar1p_Sec23p_Sec24p_Erv29p_Bet1p_Bos1p_complex Pre budding complex forming for soluble proteins, no gene assigned.
- 12 H2O + 12 ATP + YHR215W_M9 -> 12 H+ + 12 phosphate + 12 ADP + YHR215W_M9_misf in the endoplasmic reticulum. YHR215W M9 ERAD misfold sec Kar2p complex, no gene assigned.
- YHR215W_M9_misf -> YHR215W_M9_misf_G1 in the endoplasmic reticulum. YHR215W M9 ERAD2B, no gene assigned.
- 10 H2O + YHR215W_M9_misf_G1 -> 10 D-mannose + YHR215W_M9_misf_G2 in the endoplasmic reticulum. YHR215W_M9_ER demanosylation_s_ERAD3A_sec_Mns1p_complex, no gene assigned.
- 10 H2O + YHR215W_M9_misf_G2 -> 10 D-mannose + YHR215W_M9_misf_G3 in the endoplasmic reticulum. YHR215W_M9_ERNG_FL_NG_Htm1p_Pdi1P complex ER demanosylation, no gene assigned.
- YHR215W_M9_misf_G3 -> YHR215W_M9_misf_G4 in the endoplasmic reticulum. YHR215W M9 GPImisfoldII, no gene assigned.
- YHR215W_M9_misf_G4 -> YHR215W_M9_misf_G5 in the endoplasmic reticulum. YHR215W_M9_Survaliancecplx formation of misfoled protein_Yos9p_Hrd3p_Hrd1p_Usa1p_Der1p, no gene assigned.
- YHR215W_M9_misf -> YHR215W_M9_misf2 in the endoplasmic reticulum. YHR215W M9 cycle accumulation, no gene assigned.
- 120 H2O + 120 ATP + YHR215W_M9_misf2 -> 120 H+ + 120 phosphate + 120 ADP + YHR215W_M9_misfolding_acc in the endoplasmic reticulum. YHR215W M9 cycle accumulation sec acc kar2p complex, no gene assigned.
- YHR216W_peptide -> YHR216W_folding in the cytoplasm. YHR216W folding into c, no gene assigned.
- YHR216W_folding -> YHR216W_misfolding in the cytoplasm. YHR216W Misfolding, no gene assigned.
- YHR216W_misfolding -> YHR216W_subunit in the cytoplasm. YHR216W Misfolding, no gene assigned.
- 679 H2O + 679 ATP + YHR216W_subunit -> 679 H+ + 679 phosphate + 25 L-glutamate + 21 L-methionine + 36 L-alanine + 21 L-glutamine + 679 ADP + 26 L-aspartate + 53 L-glycine + 23 L-arginine + 29 L-asparagine + 39 L-serine + 8 L-cysteine + 7 L-histidine + 29 L-isoleucine + 16 L-proline + 35 L-threonine + L-tryptophan + 13 L-tyrosine + 50 L-leucine + 34 L-lysine + 18 L-phenylalanine + 40 L-valine in the cytoplasm. r_YHR216W_subunit_degradation, no gene assigned.
- YIL002C_peptide -> YIL002C_folding in the cytoplasm. YIL002C folding into c, no gene assigned.
- YIL002C_folding -> YIL002C_misfolding in the cytoplasm. YIL002C Misfolding, no gene assigned.
- YIL002C_misfolding -> YIL002C_subunit in the cytoplasm. YIL002C Misfolding, no gene assigned.
- 1229 H2O + 1229 ATP + YIL002C_subunit -> 1229 H+ + 1229 phosphate + 67 L-glutamate + 14 L-methionine + 38 L-alanine + 28 L-glutamine + 1229 ADP + 62 L-aspartate + 51 L-glycine + 44 L-arginine + 39 L-asparagine + 86 L-serine + 10 L-cysteine + 18 L-histidine + 75 L-isoleucine + 38 L-proline + 49 L-threonine + 13 L-tryptophan + 45 L-tyrosine + 84 L-leucine + 78 L-lysine + 48 L-phenylalanine + 60 L-valine in the cytoplasm. r_YIL002C_subunit_degradation, no gene assigned.
- YIL009W_peptide -> YIL009W_translocate_1 in the cytoplasm. YIL009W_Post_translation_PSTA_sec_RAC_complex, no gene assigned.
- H2O + ATP + YIL009W_translocate_1 -> H+ + phosphate + ADP + YIL009W_translocate_2 in the cytoplasm. YIL009W_Post_translation_PSTA_sec_Ssa1_Ydj1_Snl1_complex, no gene assigned.
- YIL009W_translocate_2 -> YIL009W_translocate_3 in the cytoplasm. YIL009W_Post_translation_PSTA_sec_SEC61SEC63C_complex, no gene assigned.
- YIL010W_peptide -> YIL010W_translocate_1 in the cytoplasm. YIL010W_Post_translation_PSTA_sec_RAC_complex, no gene assigned.
- H2O + ATP + YIL010W_translocate_1 -> H+ + phosphate + ADP + YIL010W_translocate_2 in the cytoplasm. YIL010W_Post_translation_PSTA_sec_Ssa1_Ydj1_Snl1_complex, no gene assigned.
- YIL010W_translocate_2 -> YIL010W_translocate_3 in the cytoplasm. YIL010W_Post_translation_PSTA_sec_SEC61SEC63C_complex, no gene assigned.
- YIL013C_peptide -> YIL013C_translocate_1 in the cytoplasm. YIL013C_Post_translation_PSTA_sec_RAC_complex, no gene assigned.
- H2O + ATP + YIL013C_translocate_1 -> H+ + phosphate + ADP + YIL013C_translocate_2 in the cytoplasm. YIL013C_Post_translation_PSTA_sec_Ssa1_Ydj1_Snl1_complex, no gene assigned.
- YIL013C_translocate_2 -> YIL013C_translocate_3 in the cytoplasm. YIL013C_Post_translation_PSTA_sec_SEC61SEC63C_complex, no gene assigned.
- 4 Glucose(3)Mannose(9)GlucoseNAc(2)-PP-dolichol + YIL013C -> 4 dolichyl phosphate + YIL013C_G3M9 in the endoplasmic reticulum. YIL013C_ERNG_NG_OSTC_complex ER N-glycosylation, no gene assigned.
- 4 H2O + YIL013C_G3M9 -> 4 D-glucose + YIL013C_G2M9 in the endoplasmic reticulum. YIL013C_ERNG_FLI_NG_Cwh41p_complex ER Glycan trimming I, no gene assigned.
- 4 H2O + YIL013C_G2M9 -> 4 D-glucose + YIL013C_G1M9 in the endoplasmic reticulum. YIL013C_ERNG_FLII_NG_Rot2p_complex ER Glycan trimming II, no gene assigned.
- 4 H2O + YIL013C_G1M9 -> 4 D-glucose + YIL013C_M9 in the endoplasmic reticulum. YIL013C_ERNG_FLIII_NG_Rot2p_complex ER Glycan trimming III, no gene assigned.
- 4 H2O + YIL013C_M9 -> 4 D-mannose + YIL013C_M8 in the endoplasmic reticulum. YIL013C_ERNG_FLIV_NG_Mns1p_complex ER demanosylation I, no gene assigned.
- H2O + GTP + YIL013C_M8 -> H+ + phosphate + GDP + YIL013C_M8_COP_coated in the endoplasmic reticulum. YIL013C_M8_COPII_TransM_ERGL1B_sec_Sec12p_Sar1p_Sec23p_Sec24p_Bet1p_Bos1p_complex Pre budding complex forming for soluble proteins, no gene assigned.
- 35 H2O + 35 ATP + YIL013C_M9 -> 35 H+ + 35 phosphate + 35 ADP + YIL013C_M9_misf in the endoplasmic reticulum. YIL013C M9 ERAD misfold sec Kar2p complex, no gene assigned.
- YIL013C_M9_misf -> YIL013C_M9_misf_G1 in the endoplasmic reticulum. YIL013C M9 ERAD2B, no gene assigned.
- 4 H2O + YIL013C_M9_misf_G1 -> 4 D-mannose + YIL013C_M9_misf_G2 in the endoplasmic reticulum. YIL013C_M9_ER demanosylation_s_ERAD3A_sec_Mns1p_complex, no gene assigned.
- 4 H2O + YIL013C_M9_misf_G2 -> 4 D-mannose + YIL013C_M9_misf_G3 in the endoplasmic reticulum. YIL013C_M9_ERNG_FL_NG_Htm1p_Pdi1P complex ER demanosylation, no gene assigned.
- YIL013C_M9_misf_G3 -> YIL013C_M9_misf_G4 in the endoplasmic reticulum. YIL013C M9 GPImisfoldII, no gene assigned.
- YIL013C_M9_misf_G4 -> YIL013C_M9_misf_G5 in the endoplasmic reticulum. YIL013C_M9_Survaliancecplx formation of misfoled protein_Yos9p_Hrd3p_Hrd1p_Usa1p_Der1p, no gene assigned.
- YIL013C_M9_misf -> YIL013C_M9_misf2 in the endoplasmic reticulum. YIL013C M9 cycle accumulation, no gene assigned.
- 350 H2O + 350 ATP + YIL013C_M9_misf2 -> 350 H+ + 350 phosphate + 350 ADP + YIL013C_M9_misfolding_acc in the endoplasmic reticulum. YIL013C M9 cycle accumulation sec acc kar2p complex, no gene assigned.
- YIL020C_peptide -> YIL020C_folding in the cytoplasm. YIL020C folding into c, no gene assigned.
- YIL020C_folding -> YIL020C_misfolding in the cytoplasm. YIL020C Misfolding, no gene assigned.
- YIL020C_misfolding -> YIL020C_subunit in the cytoplasm. YIL020C Misfolding, no gene assigned.
- 339 H2O + 339 ATP + YIL020C_subunit -> 339 H+ + 339 phosphate + 17 L-glutamate + 3 L-methionine + 11 L-alanine + 10 L-glutamine + 339 ADP + 23 L-aspartate + 22 L-glycine + 10 L-arginine + 11 L-asparagine + 13 L-serine + 8 L-cysteine + 6 L-histidine + 12 L-isoleucine + 4 L-proline + 15 L-threonine + 7 L-tryptophan + 6 L-tyrosine + 30 L-leucine + 24 L-lysine + 11 L-phenylalanine + 19 L-valine in the cytoplasm. r_YIL020C_subunit_degradation, no gene assigned.
- YIL023C_peptide -> YIL023C_translocate_1 in the cytoplasm. YIL023C signal peptide recognition, no gene assigned.
- YIL023C_translocate_1 -> YIL023C_translocate_2 in the cytoplasm. YIL023C signal peptide recognition, no gene assigned.
- 2 H2O + 2 GTP + YIL023C_translocate_2 -> H+ + 2 phosphate + 2 GDP + YIL023C_translocate_3 in the cytoplasm. Biding of YIL023C-SRPC-SRC to the translocator SEC61C SRCPC and SRC dissociation, no gene assigned.
- 2 H2O + 2 GTP + YIL023C_translocate_2 -> H+ + 2 phosphate + 2 GDP + YIL023C_translocate_3 in the cytoplasm. Biding of YIL023C-SRPC-SRC to the translocator SEC61C alternative SRCPC and SRC dissociation, no gene assigned.
- 3 Glucose(3)Mannose(9)GlucoseNAc(2)-PP-dolichol + YIL023C -> 3 dolichyl phosphate + YIL023C_G3M9 in the endoplasmic reticulum. YIL023C_ERNG_NG_OSTC_complex ER N-glycosylation, no gene assigned.
- 3 H2O + YIL023C_G3M9 -> 3 D-glucose + YIL023C_G2M9 in the endoplasmic reticulum. YIL023C_ERNG_FLI_NG_Cwh41p_complex ER Glycan trimming I, no gene assigned.
- 3 H2O + YIL023C_G2M9 -> 3 D-glucose + YIL023C_G1M9 in the endoplasmic reticulum. YIL023C_ERNG_FLII_NG_Rot2p_complex ER Glycan trimming II, no gene assigned.
- 3 H2O + YIL023C_G1M9 -> 3 D-glucose + YIL023C_M9 in the endoplasmic reticulum. YIL023C_ERNG_FLIII_NG_Rot2p_complex ER Glycan trimming III, no gene assigned.
- 3 H2O + YIL023C_M9 -> 3 D-mannose + YIL023C_M8 in the endoplasmic reticulum. YIL023C_ERNG_FLIV_NG_Mns1p_complex ER demanosylation I, no gene assigned.
- H2O + GTP + YIL023C_M8 -> H+ + phosphate + GDP + YIL023C_M8_COP_coated in the endoplasmic reticulum. YIL023C_M8_COPII_TransM_ERGL1B_sec_Sec12p_Sar1p_Sec23p_Sec24p_Bet1p_Bos1p_complex Pre budding complex forming for soluble proteins, no gene assigned.
- 9 H2O + 9 ATP + YIL023C_M9 -> 9 H+ + 9 phosphate + 9 ADP + YIL023C_M9_misf in the endoplasmic reticulum. YIL023C M9 ERAD misfold sec Kar2p complex, no gene assigned.
- YIL023C_M9_misf -> YIL023C_M9_misf_G1 in the endoplasmic reticulum. YIL023C M9 ERAD2B, no gene assigned.
- 3 H2O + YIL023C_M9_misf_G1 -> 3 D-mannose + YIL023C_M9_misf_G2 in the endoplasmic reticulum. YIL023C_M9_ER demanosylation_s_ERAD3A_sec_Mns1p_complex, no gene assigned.
- 3 H2O + YIL023C_M9_misf_G2 -> 3 D-mannose + YIL023C_M9_misf_G3 in the endoplasmic reticulum. YIL023C_M9_ERNG_FL_NG_Htm1p_Pdi1P complex ER demanosylation, no gene assigned.
- YIL023C_M9_misf_G3 -> YIL023C_M9_misf_G4 in the endoplasmic reticulum. YIL023C M9 GPImisfoldII, no gene assigned.
- YIL023C_M9_misf_G4 -> YIL023C_M9_misf_G5 in the endoplasmic reticulum. YIL023C M9 sec Cue1p Ubc6p Ubc7p Hrd1p Hrd3p Der1p complex, no gene assigned.
- YIL023C_M9_misf_G4 -> YIL023C_M9_misf_G5 in the endoplasmic reticulum. YIL023C M9 ERADM2 sec Cue1p Ubc6p Ubc7p Doa10p complex, no gene assigned.
- YIL023C_M9_misf -> YIL023C_M9_misf2 in the endoplasmic reticulum. YIL023C M9 cycle accumulation, no gene assigned.
- 90 H2O + 90 ATP + YIL023C_M9_misf2 -> 90 H+ + 90 phosphate + 90 ADP + YIL023C_M9_misfolding_acc in the endoplasmic reticulum. YIL023C M9 cycle accumulation sec acc kar2p complex, no gene assigned.
- YIL043C_peptide -> YIL043C_translocate_1 in the cytoplasm. YIL043C signal peptide recognition, no gene assigned.
- YIL043C_translocate_1 -> YIL043C_translocate_2 in the cytoplasm. YIL043C signal peptide recognition, no gene assigned.
- 2 H2O + 2 GTP + YIL043C_translocate_2 -> H+ + 2 phosphate + 2 GDP + YIL043C_translocate_3 in the cytoplasm. Biding of YIL043C-SRPC-SRC to the translocator SEC61C SRCPC and SRC dissociation, no gene assigned.
- 2 H2O + 2 GTP + YIL043C_translocate_2 -> H+ + 2 phosphate + 2 GDP + YIL043C_translocate_3 in the cytoplasm. Biding of YIL043C-SRPC-SRC to the translocator SEC61C alternative SRCPC and SRC dissociation, no gene assigned.
- YIL048W_peptide -> YIL048W_translocate_1 in the cytoplasm. YIL048W_Post_translation_PSTA_sec_RAC_complex, no gene assigned.
- H2O + ATP + YIL048W_translocate_1 -> H+ + phosphate + ADP + YIL048W_translocate_2 in the cytoplasm. YIL048W_Post_translation_PSTA_sec_Ssa1_Ydj1_Snl1_complex, no gene assigned.
- YIL048W_translocate_2 -> YIL048W_translocate_3 in the cytoplasm. YIL048W_Post_translation_PSTA_sec_SEC61SEC63C_complex, no gene assigned.
- YIL053W_peptide -> YIL053W_folding in the cytoplasm. YIL053W folding into c, no gene assigned.
- YIL053W_folding -> YIL053W_misfolding in the cytoplasm. YIL053W Misfolding, no gene assigned.
- YIL053W_misfolding -> YIL053W_subunit in the cytoplasm. YIL053W Misfolding, no gene assigned.
- 325 H2O + 325 ATP + YIL053W_subunit -> 325 H+ + 325 phosphate + 19 L-glutamate + 3 L-methionine + 26 L-alanine + 3 L-glutamine + 325 ADP + 21 L-aspartate + 17 L-glycine + 6 L-arginine + 9 L-asparagine + 8 L-serine + 3 L-cysteine + 6 L-histidine + 21 L-isoleucine + 15 L-proline + 10 L-threonine + 5 L-tryptophan + 9 L-tyrosine + 17 L-leucine + 26 L-lysine + 13 L-phenylalanine + 14 L-valine in the cytoplasm. r_YIL053W_subunit_degradation, no gene assigned.
- YIL066C_peptide -> YIL066C_translocate_1 in the cytoplasm. YIL066C_Post_translation_PSTA_sec_RAC_complex, no gene assigned.
- H2O + ATP + YIL066C_translocate_1 -> H+ + phosphate + ADP + YIL066C_translocate_2 in the cytoplasm. YIL066C_Post_translation_PSTA_sec_Ssa1_Ydj1_Snl1_complex, no gene assigned.
- YIL066C_translocate_2 -> YIL066C_translocate_3 in the cytoplasm. YIL066C_Post_translation_PSTA_sec_SEC61SEC63C_complex, no gene assigned.
- YIL074C_peptide -> YIL074C_folding in the cytoplasm. YIL074C folding into c, no gene assigned.
- YIL074C_folding -> YIL074C_misfolding in the cytoplasm. YIL074C Misfolding, no gene assigned.
- YIL074C_misfolding -> YIL074C_subunit in the cytoplasm. YIL074C Misfolding, no gene assigned.
- 609 H2O + 609 ATP + YIL074C_subunit -> 609 H+ + 609 phosphate + 28 L-glutamate + 10 L-methionine + 38 L-alanine + 18 L-glutamine + 609 ADP + 22 L-aspartate + 30 L-glycine + 16 L-arginine + 27 L-asparagine + 47 L-serine + 4 L-cysteine + 12 L-histidine + 39 L-isoleucine + 17 L-proline + 26 L-threonine + 3 L-tryptophan + 14 L-tyrosine + 43 L-leucine + 27 L-lysine + 14 L-phenylalanine + 35 L-valine in the cytoplasm. r_YIL074C_subunit_degradation, no gene assigned.
- YIL078W_peptide -> YIL078W_folding in the cytoplasm. YIL078W folding into c, no gene assigned.
- YIL078W_folding -> YIL078W_misfolding in the cytoplasm. YIL078W Misfolding, no gene assigned.
- YIL078W_misfolding -> YIL078W_subunit in the cytoplasm. YIL078W Misfolding, no gene assigned.
- 954 H2O + 954 ATP + YIL078W_subunit -> 954 H+ + 954 phosphate + 64 L-glutamate + 23 L-methionine + 39 L-alanine + 27 L-glutamine + 954 ADP + 44 L-aspartate + 47 L-glycine + 39 L-arginine + 32 L-asparagine + 47 L-serine + 12 L-cysteine + 19 L-histidine + 35 L-isoleucine + 28 L-proline + 30 L-threonine + 13 L-tryptophan + 24 L-tyrosine + 62 L-leucine + 65 L-lysine + 39 L-phenylalanine + 46 L-valine in the cytoplasm. r_YIL078W_subunit_degradation, no gene assigned.
- YIL083C_peptide -> YIL083C_folding in the cytoplasm. YIL083C folding into c, no gene assigned.
- YIL083C_folding -> YIL083C_misfolding in the cytoplasm. YIL083C Misfolding, no gene assigned.
- YIL083C_misfolding -> YIL083C_subunit in the cytoplasm. YIL083C Misfolding, no gene assigned.
- 474 H2O + 474 ATP + YIL083C_subunit -> 474 H+ + 474 phosphate + 26 L-glutamate + 7 L-methionine + 20 L-alanine + 12 L-glutamine + 474 ADP + 18 L-aspartate + 14 L-glycine + 16 L-arginine + 22 L-asparagine + 25 L-serine + 2 L-cysteine + 10 L-histidine + 24 L-isoleucine + 18 L-proline + 26 L-threonine + 4 L-tryptophan + 14 L-tyrosine + 39 L-leucine + 30 L-lysine + 18 L-phenylalanine + 21 L-valine in the cytoplasm. r_YIL083C_subunit_degradation, no gene assigned.
- YIL099W_peptide -> YIL099W_translocate_1 in the cytoplasm. YIL099W signal peptide recognition, no gene assigned.
- YIL099W_translocate_1 -> YIL099W_translocate_2 in the cytoplasm. YIL099W signal peptide recognition, no gene assigned.
- 2 H2O + 2 GTP + YIL099W_translocate_2 -> H+ + 2 phosphate + 2 GDP + YIL099W_translocate_3 in the cytoplasm. Biding of YIL099W-SRPC-SRC to the translocator SEC61C SRCPC and SRC dissociation, no gene assigned.
- 2 H2O + 2 GTP + YIL099W_translocate_2 -> H+ + 2 phosphate + 2 GDP + YIL099W_translocate_3 in the cytoplasm. Biding of YIL099W-SRPC-SRC to the translocator SEC61C alternative SRCPC and SRC dissociation, no gene assigned.
- YIL107C_peptide -> YIL107C_folding in the cytoplasm. YIL107C folding into c, no gene assigned.
- YIL107C_folding -> YIL107C_misfolding in the cytoplasm. YIL107C Misfolding, no gene assigned.